Lysine metabolism in Saccharomyces cerevisiae S288C
Subsystem of Model Exported from COBRA Toolbox (hongzhonglu/yeast_GEM_multi_omics_analysis), a genome-scale metabolic model of Saccharomyces cerevisiae S288C. It holds 8 reactions and 10 genes.

1. 2-aminoadipate transaminase (r_0018)
   2-oxoadipic acid + L-glutamate <=> 2-oxoglutarate + L-2-aminoadipate  (cytoplasm)
   Genes: YER152C or ARO8 or BNA3

2. L-aminoadipate-semialdehyde dehydrogenase (NADPH) (r_0678)
   ATP + H+ + L-2-aminoadipate + NADPH => AMP + diphosphate + L-allysine + NADP(+)  (cytoplasm)
   Genes: LYS2 and LYS5

3. saccharopine dehydrogenase (NADP, L-glutamate forming) (r_0989)
   H+ + L-allysine + L-glutamate + NADPH => H2O + L-saccharopine + NADP(+)  (cytoplasm)
   Genes: LYS9

4. saccharopine dehydrogenase (NAD, L-lysine forming) (r_0988)
   H2O + L-saccharopine + NAD => 2-oxoglutarate + H+ + L-lysine + NADH  (cytoplasm)
   Genes: LYS1

5. 2-methylcitrate dehydratase (r_0027)
   homocitrate <=> but-1-ene-1,2,4-tricarboxylic acid + H2O  (cytoplasm)
   Genes: LYS4
   Note: MetaNetX ID curated (PR #220)

6. homoacontinate hydratase (r_0542)
   but-1-ene-1,2,4-tricarboxylic acid + H2O <=> homoisocitrate  (cytoplasm)
   Genes: ACO2 or LYS4

7. homoisocitrate dehydrogenase (r_0545)
   homoisocitrate + NAD => 2-oxoadipic acid + CO2 + NADH  (cytoplasm)
   Genes: LYS12
   Note: model.S(606,430) curated (PR #222)

8. citrate hydroxymutase (r_4262)
   citrate <=> isocitrate  (cytoplasm)
   Genes: ACO2
   Note: added after new annotation (PR #142)

Genes: YER152C, ARO8, BNA3, LYS4, ACO2, LYS12, LYS2, LYS5, LYS1, LYS9